SRR9205972.asm1 (Gibbons-Lab/2021_microbiome_course_data): Butanoate metabolism
Organism: an organism or community that the file does not name
17 reactions and 12 genes.
The model file names no subsystems; reactions are grouped by the subsystem or pathway that their identifiers have in BiGG, VMH, KEGG or MetaCyc, so a group may be only a fragment of its pathway.

reaction | equation | compartment | EC | gene rule | PMID
AAAN | Acetaldehyde + Acetyl-CoA + H+ + NADH ⇌ S-acetoin + CoA + NAD+ | cytosol | - | k141_19_1 | -
Alcohol dehydrogenase (butanol) NADP depnedent | Butanol + NADP+ → Butanal + H+ + NADPH | cytosol | 1.1.1.-, 1.1.1.1, 1.1.1.188, 1.1.1.2, 1.1.1.21 | k141_59_27 | -
Butanol synthase | Butanal + H+ + NADH ⇌ 1-Butanol + NAD+ | cytosol | 1.1.1.- | k141_3_136 or k141_46_117 or k141_46_238 or k141_59_27 | -
Butanol synthase (NADPH) | Butanal + H+ + NADPH → 1-Butanol + NADP+ | cytosol | 1.1.1.-, 1.1.1.1, 1.1.1.188, 1.1.1.2, 1.1.1.21 | k141_3_136 or k141_59_27 | -
3-HYDROXYBUTYRATE-DEHYDROGENASE-RXN | (R)-3-Hydroxybutanoate + NAD+ ⇌ Acetoacetate + H+ + NADH | cytosol | 1.1.1.30 | k141_46_238 or k141_69_165 | -
Butyrate kinase | ATP + Butyrate (n-C4:0) ⇌ ADP + Butanoyl phosphate | cytosol | 2.7.2.7 | k141_13_59 | -
Phosphate butyryltransferase | Butanoyl-CoA + Phosphate ⇌ Butanoyl phosphate + CoA | cytosol | 2.3.1.19 | k141_13_60 | -
HCO3 equilibration reaction | CO2 + H2O ⇌ H+ + Bicarbonate | cytosol | 4.2.1.1 | k141_53_62 (can also be spontaneous) | -
SSAH | 2 H+ + NADH + Succinic semialdehyde ⇌ 4-hydroxybutyrate + NAD+ | cytosol | - | - | -
A4HBCT | Acetyl-CoA + 4-hydroxybutyrate → 4-Hydroxybutanoyl-CoA + Acetate + H+ | cytosol | - | k141_33_4 | -
4-hydroxybutanoyl-CoA dehydratase | 4-Hydroxybutanoyl-CoA → H2O + Vinylacetyl-CoA | cytosol | - | - | -
T2ECR | Crotonoyl-CoA + H+ + NADPH → Butanoyl-CoA + NADP+ | cytosol | - | k141_46_154 | -
BNOCA | Butanoyl-CoA + H+ + NADPH → Butanal + CoA + NADP+ | cytosol | - | k141_3_136 or k141_59_27 | -
Butyryl-coA reductase (NADH) | Butanoyl-CoA + H+ + NADH → Butanal + CoA + NAD+ | cytosol | 1.2.1.10, 1.2.1.57, 1.2.1.87 | k141_3_136 or k141_59_27 | -
Acetoin dehydrogenase | R Acetoin + NAD+ → Diacetyl + H+ + NADH | cytosol | 1.1.1.303 | - | -
ACTD_1 | Diacetyl + NADH + H+ → R Acetoin + NAD+ | cytosol | - | k141_65_57 | -
SAOR | Diacetyl + NADH + H+ → S-acetoin + NAD+ | cytosol | - | k141_65_57 | -